Metabolic pathways - Spirillospora sp. NBC_01491 (part 2 of 8)
KEGG pathway spiq01100
Organism: Spirillospora sp. NBC_01491 (Prokaryotes > Bacteria > Actinomycetota > Spirillospora)
Derived from the reference map by orthology, which does not show that the pathway is active here.

## NAD biosynthesis, aspartate => quinolinate => NAD (module M00115, complete in this genome)
Step 5: Deamino-NAD+ <=> NAD+. ATP + Deamino-NAD+ + L-Glutamine + H2O <=> AMP + Diphosphate + NAD+ + L-Glutamate (R00257, EC 6.3.5.1). Catalysed by NAD+ synthase (glutamine-hydrolysing): OHA34_35115.

## Pyrimidine deoxyribonucleotide biosynthesis, UDP => dTTP (module M00938, complete in this genome)
Step 1: UDP <=> dUDP. Reaction R02018 (OHA34_12640, OHA34_25110, OHA34_25115), as in step 7 of module M00053.
Step 2: dUDP <=> dUTP. Reaction R02331 (ndk), as in step 8 of module M00053.
Step 3: dUTP <=> dUMP. dUTP + H2O <=> dUMP + Diphosphate (R02100, EC 3.6.1.23). Catalysed by dUTP diphosphatase: dut (OHA34_11790).
Step 4: dUMP <=> dTMP. dUMP + 5,10-Methylenetetrahydrofolate <=> Dihydrofolate + dTMP (R02101, EC 2.1.1.45). Catalysed by thymidylate synthase: OHA34_32565. Alternatively: 5,10-Methylenetetrahydrofolate + dUMP + NADPH + H+ <=> Tetrahydrofolate + dTMP + NADP+ (R06613, EC 2.1.1.148). Catalysed by thymidylate synthase (FAD): thyX (OHA34_05445).
Step 5: dTMP <=> dTDP. ATP + dTMP <=> ADP + dTDP (R02094, EC 2.7.4.9). Catalysed by dTMP kinase: OHA34_16960, tmk (OHA34_21125), tmk (OHA34_35205).
Step 6: dTDP <=> dTTP. ATP + dTDP <=> ADP + dTTP (R02093, EC 2.7.4.6). Catalysed by nucleoside-diphosphate kinase: ndk.

## UDP-MurNAc biosynthesis, Fru-6P => UDP-MurNAc (module M00995, complete in this genome)
Step 1: D-Fructose 6-phosphate <=> D-Glucosamine 6-phosphate. L-Glutamine + D-Fructose 6-phosphate <=> L-Glutamate + D-Glucosamine 6-phosphate (R00768, EC 2.6.1.16). Catalysed by glutamine---fructose-6-phosphate transaminase (isomerizing): OHA34_18305, glmS (OHA34_19470).
Step 2: D-Glucosamine 6-phosphate <=> alpha-D-Glucosamine 1-phosphate. alpha-D-Glucosamine 1-phosphate <=> D-Glucosamine 6-phosphate (R02060, EC 5.4.2.10). Catalysed by phosphoglucosamine mutase: glmM (OHA34_19570).
Step 3: alpha-D-Glucosamine 1-phosphate <=> N-Acetyl-alpha-D-glucosamine 1-phosphate. Acetyl-CoA + alpha-D-Glucosamine 1-phosphate <=> CoA + N-Acetyl-alpha-D-glucosamine 1-phosphate (R05332, EC 2.3.1.157). Catalysed by bifunctional UDP-N-acetylglucosamine pyrophosphorylase / glucosamine-1-phosphate N-acetyltransferase: glmU (OHA34_29420).
Step 4: N-Acetyl-alpha-D-glucosamine 1-phosphate <=> UDP-N-acetyl-alpha-D-glucosamine. UTP + N-Acetyl-alpha-D-glucosamine 1-phosphate <=> Diphosphate + UDP-N-acetyl-alpha-D-glucosamine (R00416, EC 2.7.7.23). Catalysed by bifunctional UDP-N-acetylglucosamine pyrophosphorylase / glucosamine-1-phosphate N-acetyltransferase: glmU.
Step 5: UDP-N-acetyl-alpha-D-glucosamine <=> UDP-N-acetyl-3-(1-carboxyvinyl)-D-glucosamine. Phosphoenolpyruvate + UDP-N-acetyl-alpha-D-glucosamine <=> UDP-N-acetyl-3-(1-carboxyvinyl)-D-glucosamine + Orthophosphate (R00660, EC 2.5.1.7). Catalysed by UDP-N-acetylglucosamine 1-carboxyvinyltransferase: murA (OHA34_00070), murA (OHA34_22620).
Step 6: UDP-N-acetyl-3-(1-carboxyvinyl)-D-glucosamine <=> UDP-N-acetylmuramate. UDP-N-acetylmuramate + NAD+ <=> UDP-N-acetyl-3-(1-carboxyvinyl)-D-glucosamine + NADH + H+ (R03191, EC 1.3.1.98). Catalysed by UDP-N-acetylmuramate dehydrogenase: OHA34_19960. Alternatively: UDP-N-acetylmuramate + NADP+ <=> UDP-N-acetyl-3-(1-carboxyvinyl)-D-glucosamine + NADPH + H+ (R03192, EC 1.3.1.98). Catalysed by UDP-N-acetylmuramate dehydrogenase: OHA34_19960.

## Tryptophan biosynthesis, chorismate => tryptophan (module M00023, complete in this genome)
Step 1: Chorismate <=> Anthranilate. Chorismate + Ammonia <=> Anthranilate + Pyruvate + H2O (R00985, EC 4.1.3.27). Catalysed by anthranilate synthase: OHA34_05465. Alternatively: Chorismate + L-Glutamine <=> Anthranilate + Pyruvate + L-Glutamate (R00986, EC 4.1.3.27). Catalysed by anthranilate synthase: OHA34_05465.
Step 2: Anthranilate <=> N-(5-Phospho-D-ribosyl)anthranilate. N-(5-Phospho-D-ribosyl)anthranilate + Diphosphate <=> Anthranilate + 5-Phospho-alpha-D-ribose 1-diphosphate (R01073, EC 2.4.2.18). Catalysed by anthranilate phosphoribosyltransferase: trpD (OHA34_35460).
Step 3: N-(5-Phospho-D-ribosyl)anthranilate <=> 1-(2-Carboxyphenylamino)-1-deoxy-D-ribulose 5-phosphate (R03509, EC 5.3.1.24). Catalysed by phosphoribosyl isomerase A: priA (OHA34_36510).
Step 4: 1-(2-Carboxyphenylamino)-1-deoxy-D-ribulose 5-phosphate <=> Indoleglycerol phosphate. 1-(2-Carboxyphenylamino)-1-deoxy-D-ribulose 5-phosphate <=> Indoleglycerol phosphate + CO2 + H2O (R03508, EC 4.1.1.48). Catalysed by indole-3-glycerol phosphate synthase: trpC (OHA34_36610).
Step 5: Indoleglycerol phosphate <=> L-Tryptophan. L-Serine + Indoleglycerol phosphate <=> L-Tryptophan + D-Glyceraldehyde 3-phosphate + H2O (R02722, EC 4.2.1.20). Catalysed by tryptophan synthase alpha chain: trpA (OHA34_36620); tryptophan synthase beta chain: trpB (OHA34_36615).

## Glyoxylate cycle (module M00012, complete in this genome)
Step 1: Acetyl-CoA + Oxaloacetate <=> Citrate. Reaction R00351 (OHA34_10370, OHA34_27805, OHA34_38045, OHA34_10375), as in step 1 of module M00009.
Step 2: Citrate <=> cis-Aconitate. Reaction R01325 (acnA), as in step 2 of module M00009.
Step 3: cis-Aconitate <=> Isocitrate. Reaction R01900 (acnA), as in step 2 of module M00009.
Step 4: Isocitrate <=> Glyoxylate. Isocitrate <=> Succinate + Glyoxylate (R00479, EC 4.1.3.1). Catalysed by isocitrate/methylisocitrate lyase: aceA (OHA34_05540).
Step 5: Acetyl-CoA + Glyoxylate <=> (S)-Malate. (S)-Malate + CoA <=> Acetyl-CoA + H2O + Glyoxylate (R00472, EC 2.3.3.9). Catalysed by malate synthase: aceB (OHA34_34305).
Step 6: (S)-Malate <=> Oxaloacetate. Reaction R00342 (OHA34_19105), as in step 10 of module M00009.

## Threonine biosynthesis, aspartate => homoserine => threonine (module M00018, complete in this genome)
Step 1: L-Aspartate <=> 4-Phospho-L-aspartate. Reaction R00480 (OHA34_24265), as in step 1 of module M00016.
Step 2: 4-Phospho-L-aspartate <=> L-Aspartate 4-semialdehyde. Reaction R02291 (OHA34_25820), as in step 2 of module M00016.
Step 3: L-Aspartate 4-semialdehyde <=> L-Homoserine. L-Homoserine + NAD+ <=> L-Aspartate 4-semialdehyde + NADH + H+ (R01773, EC 1.1.1.3). Catalysed by homoserine dehydrogenase: OHA34_16865. Alternatively: L-Homoserine + NADP+ <=> L-Aspartate 4-semialdehyde + NADPH + H+ (R01775, EC 1.1.1.3). Catalysed by homoserine dehydrogenase: OHA34_16865.
Step 4: L-Homoserine <=> O-Phospho-L-homoserine. ATP + L-Homoserine <=> ADP + O-Phospho-L-homoserine (R01771, EC 2.7.1.39). Catalysed by homoserine kinase: thrB (OHA34_16855).
Step 5: O-Phospho-L-homoserine <=> L-Threonine. O-Phospho-L-homoserine + H2O <=> L-Threonine + Orthophosphate (R01466, EC 4.2.3.1). Catalysed by threonine synthase: thrC (OHA34_16860), thrC (OHA34_27660).

## Purine degradation, xanthine => urea (module M00546, complete in this genome)
Step 1: Xanthine <=> Urate. Xanthine + NAD+ + H2O <=> Urate + NADH + H+ (R02103, EC 1.17.1.4). Catalysed by xanthine dehydrogenase YagR molybdenum-binding subunit: OHA34_15525; xanthine dehydrogenase YagS FAD-binding subunit: OHA34_15530; xanthine dehydrogenase YagT iron-sulfur-binding subunit: OHA34_15535.
Step 2: Urate <=> 5-Hydroxyisourate. Urate + Oxygen + H2O <=> 5-Hydroxyisourate + Hydrogen peroxide (R02106, EC 1.7.3.3). Catalysed by urate oxidase: pucL (OHA34_32020).
Step 3: 5-Hydroxyisourate <=> 5-Hydroxy-2-oxo-4-ureido-2,5-dihydro-1H-imidazole-5-carboxylate. 5-Hydroxyisourate + H2O <=> 5-Hydroxy-2-oxo-4-ureido-2,5-dihydro-1H-imidazole-5-carboxylate (R06601, EC 3.5.2.17). Catalysed by 5-hydroxyisourate hydrolase: uraH (OHA34_34925).
Step 4: 5-Hydroxy-2-oxo-4-ureido-2,5-dihydro-1H-imidazole-5-carboxylate <=> (S)-Allantoin. 5-Hydroxy-2-oxo-4-ureido-2,5-dihydro-1H-imidazole-5-carboxylate <=> (S)-Allantoin + CO2 (R06604, EC 4.1.1.97). Catalysed by 2-oxo-4-hydroxy-4-carboxy-5-ureidoimidazoline decarboxylase: uraD (OHA34_32015).
Step 5: (S)-Allantoin <=> Allantoate. (S)-Allantoin + H2O <=> Allantoate (R02425, EC 3.5.2.5). Catalysed by allantoinase: OHA34_06135, allB (OHA34_32045).
Step 6: Allantoate <=> Urea. Allantoate + H2O <=> (S)-Ureidoglycolate + Urea (R02422, EC 3.5.3.4). Catalysed by allantoicase: alc (OHA34_32050).

## Adenine ribonucleotide degradation, AMP => Urate (module M00958, complete in this genome)
Step 1: AMP <=> IMP. Reaction R00181. No gene is listed for this step.
Step 2: IMP <=> Inosine. IMP + H2O <=> Inosine + Orthophosphate (R01126, EC 3.1.3.5). Catalysed by 5'-nucleotidase: OHA34_26725; 5'-nucleotidase: OHA34_03060; 5'/3'-nucleotidase: surE (OHA34_14360).
Step 3: From the substrate of step 1: AMP <=> Adenosine. AMP + H2O <=> Adenosine + Orthophosphate (R00183, EC 3.1.3.5). Catalysed by 5'-nucleotidase: OHA34_26725; 5'-nucleotidase: OHA34_03060; 5'/3'-nucleotidase: surE.
Step 4: Adenosine <=> Inosine. Adenosine + H2O <=> Inosine + Ammonia (R01560, EC 3.5.4.4). Catalysed by adenosine deaminase: add (OHA34_09125), OHA34_19000, OHA34_19945, add (OHA34_20620); purine-nucleoside/S-methyl-5'-thioadenosine phosphorylase / adenosine deaminase: pgeF (OHA34_36385).
Step 5: Inosine <=> Hypoxanthine. Inosine + Orthophosphate <=> Hypoxanthine + alpha-D-Ribose 1-phosphate (R01863, EC 2.4.2.1). Catalysed by purine-nucleoside phosphorylase: OHA34_18985; purine-nucleoside/S-methyl-5'-thioadenosine phosphorylase / adenosine deaminase: pgeF.
Step 6: Hypoxanthine <=> Xanthine. Hypoxanthine + NAD+ + H2O <=> Xanthine + NADH + H+ (R01768, EC 1.17.1.4). Catalysed by xanthine dehydrogenase YagR molybdenum-binding subunit: OHA34_15525; xanthine dehydrogenase YagS FAD-binding subunit: OHA34_15530; xanthine dehydrogenase YagT iron-sulfur-binding subunit: OHA34_15535.
Step 7: Xanthine <=> Urate. Reaction R02103 (OHA34_15525, OHA34_15530, OHA34_15535), as in step 1 of module M00546.

## Ornithine-ammonia cycle (module M00978, complete in this genome)
Step 1: Ammonia <=> L-Glutamine. ATP + L-Glutamate + Ammonia <=> ADP + Orthophosphate + L-Glutamine (R00253, EC 6.3.1.2). Catalysed by glutamine synthetase: OHA34_05040, OHA34_08705, OHA34_12075, OHA34_35150, glnA (OHA34_35240).
Step 2: L-Glutamine <=> Carbamoyl phosphate. 2 ATP + L-Glutamine + HCO3- + H2O <=> 2 ADP + Orthophosphate + L-Glutamate + Carbamoyl phosphate (R00575, EC 6.3.5.5). Catalysed by carbamoyl-phosphate synthase large subunit: carB (OHA34_35805); carbamoyl-phosphate synthase small subunit: carA (OHA34_35800).
Step 3: Carbamoyl phosphate <=> L-Citrulline. Carbamoyl phosphate + L-Ornithine <=> Orthophosphate + L-Citrulline (R01398, EC 2.1.3.3). Catalysed by ornithine carbamoyltransferase: argF (OHA34_00930), argF (OHA34_01485).
Step 4: L-Citrulline <=> N-(L-Arginino)succinate. ATP + L-Citrulline + L-Aspartate <=> AMP + Diphosphate + N-(L-Arginino)succinate (R01954, EC 6.3.4.5). Catalysed by argininosuccinate synthase: OHA34_00940.
Step 5: N-(L-Arginino)succinate <=> L-Arginine. N-(L-Arginino)succinate <=> Fumarate + L-Arginine (R01086, EC 4.3.2.1). Catalysed by argininosuccinate lyase: argH (OHA34_00945), OHA34_03305.
Step 6: L-Arginine <=> CO2 + Ammonia. L-Arginine + 2 H2O <=> L-Ornithine + CO2 + 2 Ammonia (R13308, EC 3.5.3.27). Catalysed by arginine dihydrolase: OHA34_06810, OHA34_15765.

## Ornithine biosynthesis, glutamate => ornithine (module M00028, complete in this genome)
Step 1: L-Glutamate <=> N-Acetyl-L-glutamate. Acetyl-CoA + L-Glutamate <=> CoA + N-Acetyl-L-glutamate (R00259, EC 2.3.1.1). Catalysed by amino-acid N-acetyltransferase: OHA34_20650; glutamate N-acetyltransferase / amino-acid N-acetyltransferase: argJ (OHA34_00915).
Step 2: N-Acetyl-L-glutamate <=> N-Acetyl-L-glutamate 5-phosphate. ATP + N-Acetyl-L-glutamate <=> ADP + N-Acetyl-L-glutamate 5-phosphate (R02649, EC 2.7.2.8). Catalysed by acetylglutamate kinase: argB (OHA34_00920).
Step 3: N-Acetyl-L-glutamate 5-phosphate <=> N-Acetyl-L-glutamate 5-semialdehyde. N-Acetyl-L-glutamate 5-semialdehyde + Orthophosphate + NADP+ <=> N-Acetyl-L-glutamate 5-phosphate + NADPH + H+ (R03443, EC 1.2.1.38). Catalysed by N-acetyl-gamma-glutamyl-phosphate reductase: argC (OHA34_00910).
Step 4: N-Acetyl-L-glutamate 5-semialdehyde <=> N-Acetylornithine. N-Acetylornithine + 2-Oxoglutarate <=> N-Acetyl-L-glutamate 5-semialdehyde + L-Glutamate (R02283, EC 2.6.1.11). Catalysed by acetylornithine/N-succinyldiaminopimelate aminotransferase: OHA34_00925.
Step 5: N-Acetylornithine <=> L-Ornithine. N-Acetylornithine + L-Glutamate <=> L-Ornithine + N-Acetyl-L-glutamate (R02282, EC 2.3.1.35). Catalysed by glutamate N-acetyltransferase / amino-acid N-acetyltransferase: argJ.

## Guanine ribonucleotide biosynthesis, IMP => GDP,GTP (module M00050, complete in this genome)
Step 1: IMP <=> Xanthosine 5'-phosphate. IMP + NAD+ + H2O <=> Xanthosine 5'-phosphate + NADH + H+ (R01130, EC 1.1.1.205). Catalysed by IMP dehydrogenase: OHA34_19365, guaB (OHA34_19370).
Step 2: Xanthosine 5'-phosphate <=> GMP. ATP + Xanthosine 5'-phosphate + Ammonia <=> AMP + Diphosphate + GMP (R01230, EC 6.3.5.2). Catalysed by GMP synthase (glutamine-hydrolysing): guaA (OHA34_19325). Alternatively: ATP + Xanthosine 5'-phosphate + L-Glutamine + H2O <=> AMP + Diphosphate + GMP + L-Glutamate (R01231, EC 6.3.5.2). Catalysed by GMP synthase (glutamine-hydrolysing): guaA.
Step 3: GMP <=> GDP. ATP + GMP <=> ADP + GDP (R00332, EC 2.7.4.8). Catalysed by guanylate kinase: OHA34_22950, gmk (OHA34_35830).
Step 4: GDP <=> GTP. ATP + GDP <=> ADP + GTP (R00330, EC 2.7.4.6). Catalysed by nucleoside-diphosphate kinase: ndk.

## Pyrimidine ribonucleotide biosynthesis, UMP => UDP/UTP,CDP/CTP (module M00052, complete in this genome)
Step 1: UMP <=> UDP. ATP + UMP <=> ADP + UDP (R00158, EC 2.7.4.22). Catalysed by uridylate kinase: pyrH (OHA34_33205).
Step 2: UDP <=> UTP. ATP + UDP <=> ADP + UTP (R00156, EC 2.7.4.6). Catalysed by nucleoside-diphosphate kinase: ndk.
Step 3: UTP <=> CTP. ATP + UTP + Ammonia <=> ADP + Orthophosphate + CTP (R00571, EC 6.3.4.2). Catalysed by CTP synthase: OHA34_36950. Alternatively: ATP + UTP + L-Glutamine + H2O <=> ADP + Orthophosphate + CTP + L-Glutamate (R00573, EC 6.3.4.2). Catalysed by CTP synthase: OHA34_36950.
Step 4: CTP <=> CDP. ATP + CDP <=> ADP + CTP (R00570, EC 2.7.4.6). Catalysed by nucleoside-diphosphate kinase: ndk.

## Ectoine biosynthesis, aspartate => ectoine (module M00033, complete in this genome)
Step 1: L-Aspartate <=> 4-Phospho-L-aspartate. Reaction R00480 (OHA34_24265), as in step 1 of module M00016.
Step 2: 4-Phospho-L-aspartate <=> L-Aspartate 4-semialdehyde. Reaction R02291 (OHA34_25820), as in step 2 of module M00016.
Step 3: L-Aspartate 4-semialdehyde <=> L-2,4-Diaminobutanoate. L-Glutamate + L-Aspartate 4-semialdehyde <=> 2-Oxoglutarate + L-2,4-Diaminobutanoate (R06977, EC 2.6.1.76). Catalysed by diaminobutyrate-2-oxoglutarate transaminase: ectB (OHA34_36930).
Step 4: L-2,4-Diaminobutanoate <=> N(gamma)-Acetyldiaminobutyrate. L-2,4-Diaminobutanoate + Acetyl-CoA <=> N(gamma)-Acetyldiaminobutyrate + CoA (R06978, EC 2.3.1.178). Catalysed by L-2,4-diaminobutyric acid acetyltransferase: ectA (OHA34_36935).
Step 5: N(gamma)-Acetyldiaminobutyrate <=> Ectoine. N(gamma)-Acetyldiaminobutyrate <=> H2O + Ectoine (R06979, EC 4.2.1.108). Catalysed by L-ectoine synthase: OHA34_36925.

## Coenzyme A biosynthesis, pantothenate => CoA (module M00120, complete in this genome)
Step 1: Pantothenate <=> D-4'-Phosphopantothenate. ATP + Pantothenate <=> ADP + D-4'-Phosphopantothenate (R03018, EC 2.7.1.33). Catalysed by type I pantothenate kinase: coaA (OHA34_19475); type III pantothenate kinase: OHA34_20690.
Step 2: D-4'-Phosphopantothenate <=> (R)-4'-Phosphopantothenoyl-L-cysteine. CTP + D-4'-Phosphopantothenate + L-Cysteine <=> CMP + Diphosphate + (R)-4'-Phosphopantothenoyl-L-cysteine (R04231, EC 6.3.2.5). Catalysed by phosphopantothenoylcysteine decarboxylase / phosphopantothenate---cysteine ligase: OHA34_35840.
Step 3: (R)-4'-Phosphopantothenoyl-L-cysteine <=> Pantetheine 4'-phosphate. (R)-4'-Phosphopantothenoyl-L-cysteine <=> Pantetheine 4'-phosphate + CO2 (R03269, EC 4.1.1.36). Catalysed by phosphopantothenoylcysteine decarboxylase / phosphopantothenate---cysteine ligase: OHA34_35840.
Step 4: Pantetheine 4'-phosphate <=> Dephospho-CoA. ATP + Pantetheine 4'-phosphate <=> Diphosphate + Dephospho-CoA (R03035, EC 2.7.7.3). Catalysed by pantetheine-phosphate adenylyltransferase: coaD (OHA34_32995).
Step 5: Dephospho-CoA <=> CoA. ATP + Dephospho-CoA <=> ADP + CoA (R00130, EC 2.7.1.24). Catalysed by dephospho-CoA kinase: coaE (OHA34_36780).

## Biotin biosynthesis, pimeloyl-ACP/CoA => biotin (module M00123, complete in this genome)
Step 1: Pimeloyl-[acyl-carrier protein] <=> 8-Amino-7-oxononanoate. Pimeloyl-[acyl-carrier protein] + L-Alanine <=> 8-Amino-7-oxononanoate + Acyl-carrier protein + CO2 (R10124, EC 2.3.1.47). Catalysed by 8-amino-7-oxononanoate synthase: OHA34_31400.
Step 2: New starting compound: Pimeloyl-CoA <=> 8-Amino-7-oxononanoate. Pimeloyl-CoA + L-Alanine <=> 8-Amino-7-oxononanoate + CoA + CO2 (R03210, EC 2.3.1.47). Catalysed by 8-amino-7-oxononanoate synthase: OHA34_31400.
Step 3: 8-Amino-7-oxononanoate <=> 7,8-Diaminononanoate. S-Adenosyl-L-methionine + 8-Amino-7-oxononanoate <=> S-Adenosyl-4-methylthio-2-oxobutanoate + 7,8-Diaminononanoate (R03231, EC 2.6.1.62). Catalysed by adenosylmethionine---8-amino-7-oxononanoate aminotransferase: OHA34_23955.
Step 4: 7,8-Diaminononanoate <=> Dethiobiotin. ATP + 7,8-Diaminononanoate + CO2 <=> ADP + Orthophosphate + Dethiobiotin (R03182, EC 6.3.3.3). Catalysed by dethiobiotin synthetase: bioD (OHA34_31380).
Step 5: Dethiobiotin <=> Biotin. Dethiobiotin + Sulfur donor + 2 S-Adenosyl-L-methionine + 2 e- + 2 H+ <=> Biotin + 2 L-Methionine + 2 5'-Deoxyadenosine (R01078, EC 2.8.1.6). Catalysed by biotin synthase: bioB (OHA34_31385).

## GABA (gamma-Aminobutyrate) shunt (module M00027, complete in this genome)
Step 1: L-Glutamate <=> 4-Aminobutanoate. L-Glutamate <=> 4-Aminobutanoate + CO2 (R00261, EC 4.1.1.15). Catalysed by glutamate decarboxylase: OHA34_25695.
Step 2: 4-Aminobutanoate <=> Succinate semialdehyde. 4-Aminobutanoate + 2-Oxoglutarate <=> Succinate semialdehyde + L-Glutamate (R01648, EC 2.6.1.19). Catalysed by 4-aminobutyrate aminotransferase: OHA34_09920, OHA34_33405; 4-aminobutyrate aminotransferase / (S)-3-amino-2-methylpropionate transaminase / 5-aminovalerate transaminase: OHA34_06940.
Step 3: Succinate semialdehyde <=> Succinate. Succinate semialdehyde + NAD+ + H2O <=> Succinate + NADH + H+ (R00713, EC 1.2.1.16). Catalysed by succinate-semialdehyde dehydrogenase / glutarate-semialdehyde dehydrogenase: OHA34_05005, OHA34_19345. Alternatively: Succinate semialdehyde + NADP+ + H2O <=> Succinate + NADPH + H+ (R00714, EC 1.2.1.16, 1.2.1.79). Catalysed by succinate-semialdehyde dehydrogenase / glutarate-semialdehyde dehydrogenase: OHA34_05005, OHA34_19345.

## Methionine degradation (module M00035, complete in this genome)
Step 1: L-Methionine <=> S-Adenosyl-L-methionine. Orthophosphate + Diphosphate + S-Adenosyl-L-methionine <=> ATP + L-Methionine + H2O (R00177, EC 2.5.1.6). Catalysed by S-adenosylmethionine synthetase: metK (OHA34_35845).
Step 2: S-Adenosyl-L-methionine <=> S-Adenosyl-L-homocysteine. S-Adenosyl-L-methionine + DNA cytosine <=> S-Adenosyl-L-homocysteine + 5-Methylcytosine in DNA (R04858, EC 2.1.1.37). Catalysed by DNA (cytosine-5)-methyltransferase 1: dcm (OHA34_21185).
Step 3: S-Adenosyl-L-homocysteine <=> L-Homocysteine. S-Adenosyl-L-homocysteine + H2O <=> Adenosine + L-Homocysteine (R00192, EC 3.13.2.1). Catalysed by adenosylhomocysteinase: ahcY (OHA34_18420), ahcY (OHA34_18425).
Step 4: L-Serine + L-Homocysteine <=> L-Cystathionine. L-Serine + L-Homocysteine <=> L-Cystathionine + H2O (R01290, EC 4.2.1.22). Catalysed by cystathionine beta-synthase: OHA34_10650, OHA34_29720.

## Adenine ribonucleotide biosynthesis, IMP => ADP,ATP (module M00049, complete in this genome)
Step 1: IMP <=> N6-(1,2-Dicarboxyethyl)-AMP. GTP + IMP + L-Aspartate <=> GDP + Orthophosphate + N6-(1,2-Dicarboxyethyl)-AMP (R01135, EC 6.3.4.4). Catalysed by adenylosuccinate synthase: OHA34_22585, OHA34_34835.
Step 2: N6-(1,2-Dicarboxyethyl)-AMP <=> AMP. N6-(1,2-Dicarboxyethyl)-AMP <=> Fumarate + AMP (R01083, EC 4.3.2.2). Catalysed by adenylosuccinate lyase: purB.
Step 3: AMP <=> ADP. ATP + AMP <=> 2 ADP (R00127, EC 2.7.4.3). Catalysed by adenylate kinase: OHA34_05325, OHA34_19670.
Step 4: ADP <=> ATP. ATP + NDP <=> ADP + Nucleoside triphosphate (R00331, EC 2.7.4.6). Catalysed by nucleoside-diphosphate kinase: ndk.

## Entner-Doudoroff pathway, glucose-6P => glyceraldehyde-3P + pyruvate (module M00008, complete in this genome)
Step 1: beta-D-Glucose 6-phosphate <=> D-Glucono-1,5-lactone 6-phosphate. Reaction R02736 (zwf), as in step 1 of module M00004.
Step 2: D-Glucono-1,5-lactone 6-phosphate <=> 6-Phospho-D-gluconate. Reaction R02035 (pgl, OHA34_05000), as in step 2 of module M00004.
Step 3: 6-Phospho-D-gluconate <=> 2-Dehydro-3-deoxy-6-phospho-D-gluconate. 6-Phospho-D-gluconate <=> 2-Dehydro-3-deoxy-6-phospho-D-gluconate + H2O (R02036, EC 4.2.1.12). Catalysed by phosphogluconate dehydratase: edd (OHA34_11280).
Step 4: 2-Dehydro-3-deoxy-6-phospho-D-gluconate <=> D-Glyceraldehyde 3-phosphate + Pyruvate (R05605, EC 4.1.2.14). Catalysed by 2-dehydro-3-deoxyphosphogluconate aldolase / (4S)-4-hydroxy-2-oxoglutarate aldolase: eda (OHA34_11270).

## UDP-Glc biosynthesis, Glc => UDP-Glc (module M00549, complete in this genome)
Step 1: alpha-D-Glucose <=> alpha-D-Glucose 6-phosphate. Reaction R01786 (OHA34_15110, OHA34_29760, OHA34_35550), as in step 1 of module M00001. Alternatively: Reaction R02189 (OHA34_08135), as in step 1 of module M00001.
Step 2: alpha-D-Glucose 6-phosphate <=> D-Glucose 1-phosphate. D-Glucose 1-phosphate <=> alpha-D-Glucose 6-phosphate (R00959, EC 5.4.2.2). Catalysed by phosphoglucomutase: pgm (OHA34_38250).
Step 3: D-Glucose 1-phosphate <=> UDP-glucose. UTP + D-Glucose 1-phosphate <=> Diphosphate + UDP-glucose (R00289, EC 2.7.7.9). Catalysed by UTP--glucose-1-phosphate uridylyltransferase: galU (OHA34_28865).

## Glycine cleavage system (module M00621, complete in this genome)
Step 1: Glycine + Lipoylprotein <=> [Protein]-S8-aminomethyldihydrolipoyllysine + CO2 (R03425, EC 1.4.4.2). Catalysed by glycine cleavage system P protein (glycine dehydrogenase): gcvP (OHA34_04715).
Step 2: [Protein]-S8-aminomethyldihydrolipoyllysine + Tetrahydrofolate <=> Dihydrolipoylprotein + 5,10-Methylenetetrahydrofolate + Ammonia (R04125, EC 2.1.2.10). Catalysed by glycine cleavage system T protein (aminomethyltransferase): gcvT (OHA34_16220).
Step 3: Dihydrolipoylprotein <=> Lipoylprotein. Dihydrolipoylprotein + NAD+ <=> Lipoylprotein + NADH + H+ (R03815, EC 1.8.1.4). Catalysed by dihydrolipoyl dehydrogenase: lpdA.
Step 4: From the substrate of step 2: Glycine + Tetrahydrofolate <=> Ammonia + 5,10-Methylenetetrahydrofolate. Glycine + Tetrahydrofolate + NAD+ <=> 5,10-Methylenetetrahydrofolate + Ammonia + CO2 + NADH + H+ (R01221, EC 1.4.1.27). Catalysed by glycine cleavage system P protein (glycine dehydrogenase): gcvP; dihydrolipoyl dehydrogenase: lpdA; glycine cleavage system T protein (aminomethyltransferase): gcvT; glycine cleavage system H protein: gcvH (OHA34_16225).

## Leucine biosynthesis, 2-oxoisovalerate => 2-oxoisocaproate (module M00432, complete in this genome)
Step 1: 3-Methyl-2-oxobutanoic acid + Acetyl-CoA <=> alpha-Isopropylmalate. alpha-Isopropylmalate + CoA <=> Acetyl-CoA + 3-Methyl-2-oxobutanoic acid + H2O (R01213, EC 2.3.3.13). Catalysed by 2-isopropylmalate synthase: leuA (OHA34_10720), cimA (OHA34_32600), leuA (OHA34_34470).
Step 2: alpha-Isopropylmalate => (2R,3S)-3-Isopropylmalate. alpha-Isopropylmalate <=> 2-Isopropylmaleate + H2O (R03968, EC 4.2.1.33). Catalysed by 3-isopropylmalate/(R)-2-methylmalate dehydratase large subunit: leuC (OHA34_32750); 3-isopropylmalate/(R)-2-methylmalate dehydratase small subunit: leuD (OHA34_32755). Then: (2R,3S)-3-Isopropylmalate <=> 2-Isopropylmaleate + H2O (R04001, EC 4.2.1.33). Catalysed by 3-isopropylmalate/(R)-2-methylmalate dehydratase large subunit: leuC; 3-isopropylmalate/(R)-2-methylmalate dehydratase small subunit: leuD.
Step 3: (2R,3S)-3-Isopropylmalate <=> 4-Methyl-2-oxopentanoate. (2R,3S)-3-Isopropylmalate + NAD+ <=> (2S)-2-Isopropyl-3-oxosuccinate + NADH + H+ (R04426, EC 1.1.1.85). Catalysed by 3-isopropylmalate dehydrogenase: OHA34_32590. Then: 4-Methyl-2-oxopentanoate + CO2 <=> (2S)-2-Isopropyl-3-oxosuccinate (R01652). Non-enzymatic.

## Lipoic acid biosynthesis, plants and bacteria, octanoyl-ACP => dihydrolipoyl-E2/H (module M00881, complete in this genome)
Step 1: Octanoyl-[acp] <=> [Lipoyl-carrier protein E2]-N6-octanoyl-L-lysine. Octanoyl-[acp] + Lipoyl-carrier protein E2 <=> [Lipoyl-carrier protein E2]-N6-octanoyl-L-lysine + Acyl-carrier protein (R12427, EC 2.3.1.181). Catalysed by lipoyl(octanoyl) transferase: lipB (OHA34_35265).
Step 2: [Lipoyl-carrier protein E2]-N6-octanoyl-L-lysine <=> Enzyme N6-(dihydrolipoyl)lysine. [Lipoyl-carrier protein E2]-N6-octanoyl-L-lysine + [Fe-S] cluster scaffold protein carrying a [4Fe-4S]2+ cluster + 2 S-Adenosyl-L-methionine + 2 Reduced [2Fe-2S] ferredoxin + 8 H+ <=> Enzyme N6-(dihydrolipoyl)lysine + [Fe-S] cluster scaffold protein + 2 Hydrogen sulfide + 4 Fe2+ + 2 L-Methionine + 2 5'-Deoxyadenosine + 2 Oxidized [2Fe-2S] ferredoxin (R12423, EC 2.8.1.8). Catalysed by lipoyl synthase: lipA (OHA34_35255).
Step 3: From the substrate of step 1: Octanoyl-[acp] <=> [Glycine cleavage system H]-N6-octanoyl-L-lysine. Octanoyl-[acp] + Glycine cleavage system H <=> [Glycine cleavage system H]-N6-octanoyl-L-lysine + Acyl-carrier protein (R12428, EC 2.3.1.181). Catalysed by lipoyl(octanoyl) transferase: lipB.
Step 4: [Glycine cleavage system H]-N6-octanoyl-L-lysine <=> Dihydrolipoylprotein. [Glycine cleavage system H]-N6-octanoyl-L-lysine + [Fe-S] cluster scaffold protein carrying a [4Fe-4S]2+ cluster + 2 S-Adenosyl-L-methionine + 2 Reduced [2Fe-2S] ferredoxin + 8 H+ <=> Dihydrolipoylprotein + [Fe-S] cluster scaffold protein + 2 Hydrogen sulfide + 4 Fe2+ + 2 L-Methionine + 2 5'-Deoxyadenosine + 2 Oxidized [2Fe-2S] ferredoxin (R12424, EC 2.8.1.8). Catalysed by lipoyl synthase: lipA.

## Proline metabolism (module M00972, complete in this genome)
Step 1: L-Ornithine <=> L-Glutamate 5-semialdehyde. L-Ornithine + 2-Oxoglutarate <=> L-Glutamate 5-semialdehyde + L-Glutamate (R00667, EC 2.6.1.13). Catalysed by ornithine--oxo-acid transaminase: rocD (OHA34_30340).
Step 2: L-Glutamate 5-semialdehyde <=> (S)-1-Pyrroline-5-carboxylate. L-Glutamate 5-semialdehyde <=> (S)-1-Pyrroline-5-carboxylate + H2O (R03314). Non-enzymatic.
Step 3: (S)-1-Pyrroline-5-carboxylate <=> L-Proline. L-Proline + NAD+ <=> (S)-1-Pyrroline-5-carboxylate + NADH + H+ (R01248, EC 1.5.1.2). Catalysed by pyrroline-5-carboxylate reductase: proC (OHA34_20545). Alternatively: L-Proline + NADP+ <=> (S)-1-Pyrroline-5-carboxylate + NADPH + H+ (R01251, EC 1.5.1.2). Catalysed by pyrroline-5-carboxylate reductase: proC.
Step 4: L-Proline <=> (S)-1-Pyrroline-5-carboxylate. L-Proline + Quinone <=> (S)-1-Pyrroline-5-carboxylate + Hydroquinone (R01253, EC 1.5.5.2). Catalysed by proline dehydrogenase: OHA34_20550, OHA34_31130.

## Serine biosynthesis, glycerate-3P => serine (module M00020, complete in this genome)
Step 1: 3-Phospho-D-glycerate <=> 3-Phosphonooxypyruvate. 3-Phospho-D-glycerate + NAD+ <=> 3-Phosphonooxypyruvate + NADH + H+ (R01513, EC 1.1.1.95). Catalysed by D-3-phosphoglycerate dehydrogenase / 2-oxoglutarate reductase: OHA34_05365, OHA34_17455, serA (OHA34_32570).
Step 2: 3-Phosphonooxypyruvate <=> O-Phospho-L-serine. O-Phospho-L-serine + 2-Oxoglutarate <=> 3-Phosphonooxypyruvate + L-Glutamate (R04173, EC 2.6.1.52). Catalysed by phosphoserine aminotransferase: serC (OHA34_27790).
Step 3: O-Phospho-L-serine <=> L-Serine. O-Phospho-L-serine + H2O <=> L-Serine + Orthophosphate (R00582, EC 3.1.3.3). Catalysed by phosphoserine phosphatase: serB (OHA34_24585).

## C10-C20 isoprenoid biosynthesis, bacteria (module M00364, complete in this genome)
Step 1: Dimethylallyl diphosphate + Isopentenyl diphosphate <=> Geranyl diphosphate. Dimethylallyl diphosphate + Isopentenyl diphosphate <=> Diphosphate + Geranyl diphosphate (R01658, EC 2.5.1.1). Catalysed by geranylgeranyl diphosphate synthase, type I: OHA34_11215, OHA34_15720, OHA34_25990, OHA34_35705.
Step 2: Geranyl diphosphate + Isopentenyl diphosphate <=> trans,trans-Farnesyl diphosphate. Geranyl diphosphate + Isopentenyl diphosphate <=> Diphosphate + trans,trans-Farnesyl diphosphate (R02003, EC 2.5.1.10). Catalysed by geranylgeranyl diphosphate synthase, type I: OHA34_11215, OHA34_15720, OHA34_25990, OHA34_35705.
Step 3: trans,trans-Farnesyl diphosphate + Isopentenyl diphosphate <=> Geranylgeranyl diphosphate. trans,trans-Farnesyl diphosphate + Isopentenyl diphosphate <=> Diphosphate + Geranylgeranyl diphosphate (R02061, EC 2.5.1.29). Catalysed by geranylgeranyl diphosphate synthase, type I: OHA34_11215, OHA34_15720, OHA34_25990, OHA34_35705.

## Proline biosynthesis, glutamate => proline (module M00015, complete in this genome)
Step 1: L-Glutamate <=> L-Glutamyl 5-phosphate. ATP + L-Glutamate <=> ADP + L-Glutamyl 5-phosphate (R00239, EC 2.7.2.11). Catalysed by glutamate 5-kinase: proB (OHA34_12900).
Step 2: L-Glutamyl 5-phosphate <=> L-Glutamate 5-semialdehyde. L-Glutamate 5-semialdehyde + Orthophosphate + NADP+ <=> L-Glutamyl 5-phosphate + NADPH + H+ (R03313, EC 1.2.1.41). Catalysed by glutamate-5-semialdehyde dehydrogenase: OHA34_12895.
Step 3: L-Glutamate 5-semialdehyde <=> (S)-1-Pyrroline-5-carboxylate. L-Glutamate 5-semialdehyde <=> (S)-1-Pyrroline-5-carboxylate + H2O (R03314). Non-enzymatic.
Step 4: (S)-1-Pyrroline-5-carboxylate <=> L-Proline. Reaction R01251 (proC), as in step 3 of module M00972.

## Propanoyl-CoA metabolism, propanoyl-CoA => succinyl-CoA (module M00741, complete in this genome)
Step 1: Propanoyl-CoA <=> (S)-Methylmalonyl-CoA. ATP + Propanoyl-CoA + HCO3- <=> ADP + Orthophosphate + (S)-Methylmalonyl-CoA (R01859, EC 6.4.1.3). Catalysed by acetyl-CoA/propionyl-CoA/long-chain acyl-CoA carboxylase, biotin carboxylase, biotin carboxyl carrier protein: OHA34_18950; propionyl-CoA/long-chain acyl-CoA carboxylase carboxyl transferase subunit: OHA34_18830; acyl-CoA carboxylase epsilon subunit: OHA34_18835.
Step 2: (S)-Methylmalonyl-CoA <=> (R)-Methylmalonyl-CoA. (R)-Methylmalonyl-CoA <=> (S)-Methylmalonyl-CoA (R02765, EC 5.1.99.1). Catalysed by methylmalonyl-CoA/ethylmalonyl-CoA epimerase: OHA34_06745, mce (OHA34_16615).
Step 3: (R)-Methylmalonyl-CoA <=> Succinyl-CoA (R00833, EC 5.4.99.2). Catalysed by methylmalonyl-CoA mutase: scpA (OHA34_05690), OHA34_05695.

## Pyruvate oxidation, pyruvate => acetyl-CoA (module M00307, complete in this genome)
Step 1: Pyruvate + Thiamin diphosphate => 2-(alpha-Hydroxyethyl)thiamine diphosphate. Pyruvate + Thiamin diphosphate <=> 2-(alpha-Hydroxyethyl)thiamine diphosphate + CO2 (R00014, EC 1.2.4.1, 2.2.1.6). Catalysed by pyruvate dehydrogenase E1 component subunit alpha: pdhA (OHA34_11385); pyruvate dehydrogenase E1 component subunit beta: OHA34_11390; pyruvate dehydrogenase E1 component: aceE (OHA34_12120), OHA34_29035; acetolactate synthase I/II/III large subunit: OHA34_10645, OHA34_13590, OHA34_32525; acetolactate synthase I/III small subunit: ilvN.
Step 2: 2-(alpha-Hydroxyethyl)thiamine diphosphate + Enzyme N6-(lipoyl)lysine <=> [Dihydrolipoyllysine-residue acetyltransferase] S-acetyldihydrolipoyllysine + Thiamin diphosphate (R03270, EC 1.2.4.1). Catalysed by pyruvate dehydrogenase E1 component subunit alpha: pdhA; pyruvate dehydrogenase E1 component subunit beta: OHA34_11390; pyruvate dehydrogenase E1 component: aceE, OHA34_29035.
Step 3: [Dihydrolipoyllysine-residue acetyltransferase] S-acetyldihydrolipoyllysine => Acetyl-CoA + Enzyme N6-(dihydrolipoyl)lysine. Acetyl-CoA + Enzyme N6-(dihydrolipoyl)lysine <=> CoA + [Dihydrolipoyllysine-residue acetyltransferase] S-acetyldihydrolipoyllysine (R02569, EC 2.3.1.12). Catalysed by pyruvate dehydrogenase E2 component (dihydrolipoyllysine-residue acetyltransferase): OHA34_11395, sucB (OHA34_35290).
Alternative to steps 1-3: Pyruvate <=> Acetyl-CoA. Pyruvate + CoA + NAD+ <=> Acetyl-CoA + CO2 + NADH + H+ (R00209, EC 1.2.1.104). Catalysed by pyruvate dehydrogenase E1 component subunit alpha: pdhA; pyruvate dehydrogenase E1 component subunit beta: OHA34_11390; pyruvate dehydrogenase E1 component: aceE, OHA34_29035; dihydrolipoyl dehydrogenase: lpdA; pyruvate dehydrogenase E2 component (dihydrolipoyllysine-residue acetyltransferase): OHA34_11395, sucB. Alternatively: 2 Reduced ferredoxin + Acetyl-CoA + CO2 + 2 H+ <=> 2 Oxidized ferredoxin + Pyruvate + CoA (R01196, EC 1.2.7.11). Catalysed by 2-oxoglutarate/2-oxoacid ferredoxin oxidoreductase subunit alpha: OHA34_20145; 2-oxoglutarate/2-oxoacid ferredoxin oxidoreductase subunit beta: OHA34_20150.
Step 4: Enzyme N6-(dihydrolipoyl)lysine <=> Enzyme N6-(lipoyl)lysine. Reaction R07618 (lpdA), as in step 6 of module M00009.

## GDP-Man biosynthesis, Fru-6P => GDP-Man (module M01000, complete in this genome)
Step 1: D-Fructose 6-phosphate <=> D-Mannose 6-phosphate. D-Mannose 6-phosphate <=> D-Fructose 6-phosphate (R00772, EC 5.3.1.8). Catalysed by mannose-1-phosphate guanylyltransferase / mannose-6-phosphate isomerase: OHA34_05495.
Step 2: D-Mannose 6-phosphate <=> D-Mannose 1-phosphate (R01818, EC 5.4.2.8). Catalysed by phosphomannomutase: OHA34_18460, OHA34_18990; mannose-1-phosphate guanylyltransferase / phosphomannomutase: OHA34_04770.
Step 3: D-Mannose 1-phosphate <=> GDP-mannose. GTP + D-Mannose 1-phosphate <=> Diphosphate + GDP-mannose (R00885, EC 2.7.7.13). Catalysed by mannose-1-phosphate guanylyltransferase: OHA34_18515; mannose-1-phosphate guanylyltransferase / mannose-6-phosphate isomerase: OHA34_05495; mannose-1-phosphate guanylyltransferase / phosphomannomutase: OHA34_04770.

## UDP-Gal biosynthesis, Gal => UDP-Gal (module M00554, complete in this genome)
Step 1: alpha-D-Galactose <=> alpha-D-Galactose 1-phosphate. ATP + alpha-D-Galactose <=> ADP + alpha-D-Galactose 1-phosphate (R01092, EC 2.7.1.6). Catalysed by galactokinase: OHA34_07100, OHA34_12005, galK (OHA34_19100).
Step 2: alpha-D-Galactose 1-phosphate <=> UDP-alpha-D-galactose. UDP-glucose + alpha-D-Galactose 1-phosphate <=> D-Glucose 1-phosphate + UDP-alpha-D-galactose (R00955, EC 2.7.7.12). Catalysed by UDPglucose--hexose-1-phosphate uridylyltransferase: galT (OHA34_15660).

## UDP-Galf biosynthesis, UDP-Glc => UDP-Galf (module M01004, complete in this genome)
Step 1: UDP-glucose <=> UDP-alpha-D-galactose (R00291, EC 5.1.3.2). Catalysed by UDP-glucose 4-epimerase: OHA34_06540, OHA34_10175, galE (OHA34_17775), galE (OHA34_19095), OHA34_20510, OHA34_31335, OHA34_32280.
Step 2: UDP-alpha-D-galactose <=> UDP-alpha-D-galactofuranose (R00505, EC 5.4.99.9). Catalysed by UDP-galactopyranose mutase: glf (OHA34_27015).
